One subsystem of AGORA2 Staphylococcus aureus subsp aureus M809, a genome-scale metabolic model of Staphylococcus aureus subsp aureus M809, version 2.01: 9 reactions and 9 genes.

reaction | equation | compartment | EC | gene rule | PMID
tRNA uracil 4-sulfurtransferase | Adenylyl-[ThiS protein] + S-sulfanylcysteine-[IscS protein] + NADPH <=> AMP + HS-[IscS protein] + NADP+ + Thiocarboxy-[ThiS protein] | cytosol | - | 585157.3.1440_21.peg | -
thiazole phosphate synthesis | ATP + L-cysteine + 1-deoxy-D-xylulose 5-phosphate + L-tyrosine => 4-Hydroxy-benzyl alcohol + 4-Methyl-5-(2-phosphoethyl)-thiazole + L-alanine + AMP + CO2 + H2O + H+ + Diphosphate | cytosol | - | SAZG_RS12010 and unknown genes | -
thiamine-phosphate diphosphorylase | 2-Methyl-4-amino-5-hydroxymethylpyrimidine diphosphate + 4-Methyl-5-(2-phosphoethyl)-thiazole + H+ => Diphosphate + Thiamin monophosphate | cytosol | 2.5.1.3 | SAZG_RS14005 | -
Thiamine-phosphate diphosphorylase | 2-Methyl-4-amino-5-hydroxymethylpyrimidine diphosphate + 4-Methyl-5-[2-(phosphonooxy)ethyl]-1,3-thiazole-2-carboxylate + 2 H+ <=> CO2 + Diphosphate + Thiamin monophosphate | cytosol | - | 585157.3.1754_5.peg | -
Thiamin Pyrophosphokinase (Ec 2.7.6.2) | ATP + Thiamin => AMP + H+ + Thiamine diphosphate | cytosol | 2.7.6.2 | SAZG_RS09465 | -
thiaminase | H2O + Thiamin => 4-Amino-5-hydroxymethyl-2-methylpyrimidine + 4-Methyl-5-(2-hydroxyethyl)-thiazole + H+ | cytosol | 3.5.99.2 | SAZG_RS14020 | -
hydroxymethylpyrimidine kinase (ATP) | 4-Amino-5-hydroxymethyl-2-methylpyrimidine + ATP => 4-Amino-2-methyl-5-phosphomethylpyrimidine + ADP + H+ | cytosol | 2.7.1.49 | SAZG_RS14015 | -
phosphomethylpyrimidine kinase | 4-Amino-2-methyl-5-phosphomethylpyrimidine + ATP => 2-Methyl-4-amino-5-hydroxymethylpyrimidine diphosphate + ADP | cytosol | 2.7.4.7 | 585157.3.1756_18.peg | -
hydroxyethylthiazole kinase | 4-Methyl-5-(2-hydroxyethyl)-thiazole + ATP => 4-Methyl-5-(2-phosphoethyl)-thiazole + ADP + H+ | cytosol | 2.7.1.50 | SAZG_RS14010 | -

Genes: SAZG_RS14010, SAZG_RS14015, 585157.3.1756_18.peg, 585157.3.1440_21.peg, SAZG_RS12010, SAZG_RS09465, SAZG_RS14020, SAZG_RS14005, 585157.3.1754_5.peg

Subsystem: Thiamine metabolism